Others in Campylobacter fetus subsp fetus 006A 0073
Subsystem of AGORA2 Campylobacter fetus subsp fetus 006A 0073, a genome-scale metabolic model of Campylobacter fetus subsp fetus 006A 0073, version 2.01. It holds 3 reactions and 4 genes.

1. NADPH protein-disulfide oxidoreductase (PRODTHLOX)
   Nicotinamide adenine dinucleotide phosphate + Protein dithiol ⇌ proton + Nicotinamide adenine dinucleotide phosphate - reduced + Protein disulfide  (cytosol)
   Genes: AVZ35_RS07305

2. Tricarballylate oxidase (TCBO)
   Ubiquinone-8 + Tricarballylate → cis-Aconitate + Ubiquinol-8  (cytosol)
   Genes: AVZ35_RS00035 and AVZ35_RS00030

3. Peptide-methionine thioredoxin-disulfide S-oxidoreductase (TRDOXOX)
   Water + Peptide-L-methionine + Oxidized thioredoxin ⇌ Peptide-L-methionine (R)-S-oxide + Reduced thioredoxin  (cytosol)
   Genes: AVZ35_RS08370

Genes: AVZ35_RS07305, AVZ35_RS00035, AVZ35_RS00030, AVZ35_RS08370